1338.85 (emmamglass/Bacterial_Pathogens_GENRE_Database): Pentose phosphate pathway
Organism: Streptococcus intermedius
16 reactions and 24 genes.
The model file names no subsystems; reactions are grouped by the subsystem or pathway that their identifiers have in BiGG, VMH, KEGG or MetaCyc, so a group may be only a fragment of its pathway.
Identifiers like phei:NCTC12003_01174 are KEGG genes, often of other species, which seem to stand in for this genome's matching genes.

1. Ribokinase (rxn33469_c), EC 2.7.1.15
   D-Ribose + ATP <-> ribose-5-phosphate + ADP + H+  (cytosol)
   Genes: phei:NCTC12003_01174 or sera:Ser39006_000710 or mbj:KQ51_01759

2. 5-phosphoribose isomerase (rxn38284_c), EC 5.3.1.6
   ribose-5-phosphate <-> D-Ribulose5-phosphate  (cytosol)
   Genes: xcv:XCV0154 or sib:SIR_1021 or xhy:FZ025_07835

3. Phosphogluconate Dehydrogenase (Decarboxylating) (rxn38009_c), EC 1.1.1.351, 1.1.1.44
   6-Phospho-D-gluconate + NADP <-> D-Ribulose5-phosphate + NADPH + CO2  (cytosol)
   Genes: snu:SPNA45_01674 or sib:SIR_0347

4. Erythrose-4-Phosphate Epimerase (rxn28146_c), EC 5.1.3.1
   D-Ribulose5-phosphate <-> D-Xylulose5-phosphate  (cytosol)
   Genes: siu:SII_0192

5. Transketolase (rxn34273_c), EC 2.2.1.1
   D-Xylulose5-phosphate + alpha-D-Ribose 5-phosphate <-> Glyceraldehyde3-phosphate + Sedoheptulose7-phosphate  (cytosol)
   Genes: apv:Apar_0129 or sib:SIR_1650

6. D-Fructose 6-phosphate:D-glyceraldehyde-3-phosphate glycolaldehyde transferase (rxn27536_c), EC 2.2.1.1
   D-Xylulose5-phosphate + D-Erythrose4-phosphate <-> 6-O-phosphonato-beta-D-fructofuranose + Glyceraldehyde3-phosphate  (cytosol)
   Genes: apv:Apar_0129 or sib:SIR_1650

7. Transaldolase (rxn33318_c), EC 2.2.1.2
   Glyceraldehyde3-phosphate + Sedoheptulose7-phosphate <-> D-fructose-6-phosphate + D-Erythrose4-phosphate  (cytosol)
   Genes: sanc:SANR_1432

8. 2-Deoxy-D-Ribose-5-Phosphate Acetaldehyde-Lyase (D-Glyceraldehyde-3-Phosphate-Forming) (rxn00784_c), EC 4.1.2.4
   deoxyribose-5-phosphate <-> Acetaldehyde + Glyceraldehyde3-phosphate  (cytosol)
   Genes: sib:SIR_0851

9. 2-Dehydro-3-Deoxy-D-Gluconate-6-Phosphate D-Glyceraldehyde-3-Phosphate-Lyase (rxn03884_c), EC 4.1.2.-, 4.1.2.14
   2-Keto-3-deoxy-6-phosphogluconate <-> Pyruvate + Glyceraldehyde3-phosphate  (cytosol)
   Genes: sie:SCIM_1360

10. 5-phosphoribose pyrophosphorylase (rxn38273_c), EC 2.7.6.1
   ATP + ribose-5-phosphate <-> AMP + H+ + PRPP  (cytosol)
   Genes: sie:SCIM_0017 or sib:SIR_0565

11. Deoxyribokinase (rxn01987_c), EC 2.7.1.15
   deoxyribose-5-phosphate + ADP + H+ <-> Thyminose + ATP  (cytosol)
   Genes: phei:NCTC12003_01174 or sera:Ser39006_000710 or mbj:KQ51_01759

12. Phosphoglucomutase (rxn34262_c), EC 5.4.2.2, 5.4.2.7
   Ribose 1-phosphate <-> alpha-D-Ribose 5-phosphate  (cytosol)
   Genes: siu:SII_0554 or siu:SII_0487 or salx:SALLE_v1c03860

13. 6-phosphoglucose dehydrogenase (rxn38115_c), EC 1.1.1.49
   NADP + beta-D-Glucose 6-phosphate <-> 6-phospho-D-glucono-1-5-lactone + NADPH + H+  (cytosol)
   Genes: siu:SII_0562

14. 6-Phosphogluconolactonase (rxn19018_c), EC 3.1.1.31
   H2O + 6-phospho-D-glucono-1-5-lactone <-> H+ + 6-Phospho-D-gluconate  (cytosol)
   Genes: sie:SCIM_0546

15. ATP:(R)-glycerate 2-phosphotransferase (rxn27876_c), EC 2.7.1.-, 2.7.1.165, 2.7.1.31
   Glycerate + ATP <-> 2-Phospho-D-glycerate + ADP + H+  (cytosol)
   Genes: sie:SCIM_0995 or caer:CSV91_07250

16. ATP:2-dehydro-3-deoxy-D-gluconate 6-phosphotransferase (rxn15220_c), EC 2.7.1.45
   ATP + 2-keto-3-deoxygluconate <-> 2-Dehydro-3-deoxy-D-galactonate 6-phosphate + ADP + H+  (cytosol)
   Genes: sie:SCIM_1358

Genes: phei:NCTC12003_01174, sera:Ser39006_000710, mbj:KQ51_01759, apv:Apar_0129, sib:SIR_1650, siu:SII_0554, siu:SII_0487, salx:SALLE_v1c03860, siu:SII_0562, snu:SPNA45_01674, sib:SIR_0347, xcv:XCV0154, sib:SIR_1021, xhy:FZ025_07835, sie:SCIM_0995, caer:CSV91_07250, sanc:SANR_1432, sie:SCIM_0546, sie:SCIM_0017, sib:SIR_0565, sie:SCIM_1358, sib:SIR_0851, siu:SII_0192, sie:SCIM_1360